SRR9222068.asm1 (Gibbons-Lab/2021_microbiome_course_data): Glycolysis / Gluconeogenesis
Organism: an organism or community that the file does not name
30 reactions and 43 genes.
The model file names no subsystems; reactions are grouped by the subsystem or pathway that their identifiers have in BiGG, VMH, KEGG or MetaCyc, so a group may be only a fragment of its pathway.

1. 6-phospho-beta-glucosidase, EC 3.2.1.86
   H2O + Salicin 6-phosphate ⇌ 2-(Hydroxymethyl)phenol + D-Glucose 6-phosphate  (cytosol)
   Genes: k79_111_7
   MetaNetX MNXR95104

2. Glucose-6-phosphate phosphatase, EC 3.1.3.58, 3.1.3.9
   D-Glucose 6-phosphate + H2O → D-Glucose + Phosphate  (cytosol)
   Genes: k79_177_69 or k79_41_31 or k79_95_42
   Rhea 16689, 16690; KEGG R00303; MetaNetX MNXR99912

3. Aldose 1-epimerase (glucose)
   D-Glucose (glc__bD_c) ⇌ D-Glucose (glc__D_c)  (cytosol)
   Genes: k79_99_52
   MetaNetX MNXR138465

4. GalMr_2
   Alpha D-glucose ⇌ D-Glucose  (cytosol)
   Genes: k79_119_8

5. Hexokinase (D-glucose:ATP), EC 2.7.1.1, 2.7.1.2
   ATP + D-Glucose → ADP + D-Glucose 6-phosphate + H+  (cytosol)
   Genes: k79_104_29 or k79_146_55 or k79_41_31 or k79_95_11
   Rhea 17825, 17826; KEGG R00299; MetaNetX MNXR100612

6. Glucose-6-phosphate isomerase, EC 5.3.1.9
   D-Glucose 6-phosphate ⇌ D-Fructose 6-phosphate  (cytosol)
   Genes: k79_57_21
   MetaNetX MNXR102535

7. Glucose 6 phosphate isomerase, EC 5.3.1.9
   Beta D glucose 6 phosphate ⇌ D-Fructose 6-phosphate  (cytosol)
   Genes: k79_57_21
   KEGG R03321; MetaNetX MNXR99910

8. Phosphofructokinase, EC 2.7.1.11
   ATP + D-Fructose 6-phosphate → ADP + D-Fructose 1,6-bisphosphate + H+  (cytosol)
   Genes: k79_154_12 or k79_186_47
   Rhea 16109, 16110; MetaNetX MNXR102507

9. Fructose-bisphosphate aldolase, EC 4.1.2.13
   D-Fructose 1,6-bisphosphate ⇌ Dihydroxyacetone phosphate + Glyceraldehyde 3-phosphate  (cytosol)
   Genes: k79_113_13 or k79_145_23
   Rhea 14729, 14730; KEGG R01068; MetaNetX MNXR99459

10. Triose-phosphate isomerase, EC 5.3.1.1
   Dihydroxyacetone phosphate ⇌ Glyceraldehyde 3-phosphate  (cytosol)
   Genes: k79_147_28 or k79_189_16 or k79_189_17
   Rhea 18585, 18586; KEGG R01015; MetaNetX MNXR104918

11. Glyceraldehyde-3-phosphate dehydrogenase, EC 1.2.1.12, 1.2.1.59
   Glyceraldehyde 3-phosphate + NAD+ + Phosphate ⇌ 3-Phospho-D-glyceroyl phosphate + H+ + NADH  (cytosol)
   Genes: k79_189_14
   Rhea 10300, 10301; KEGG R01061; MetaNetX MNXR100040

12. Glyceraldehyde-3-phosphate dehydrogenase (NAD(P)+) (phosphorylating), EC 1.2.1.13, 1.2.1.59
   3-Phospho-D-glyceroyl phosphate + H+ + NADPH → Glyceraldehyde 3-phosphate + NADP+ + Phosphate  (cytosol)
   Genes: k79_189_14
   Rhea 10296, 10297; KEGG R01063; MetaNetX MNXR100041

13. Phosphoglycerate kinase, EC 2.7.2.3
   3-Phospho-D-glycerate + ATP ⇌ 3-Phospho-D-glyceroyl phosphate + ADP  (cytosol)
   Genes: k79_189_16
   Rhea 14801, 14802; KEGG R01512; MetaNetX MNXR102538

14. Fructose-bisphosphatase, EC 3.1.3.11
   D-Fructose 1,6-bisphosphate + H2O → D-Fructose 6-phosphate + Phosphate  (cytosol)
   Genes: k79_102_39 or k79_13_33 or k79_17_2
   Rhea 11064, 11065; MetaNetX MNXR99465

15. Glucose-6-phosphateisomerase,glycosome
   Alpha-D-glucose 6 phosphate ⇌ D-Fructose 6-phosphate  (cytosol)
   Genes: k79_57_21

16. Alcohol dehydrogenase (ethanol, NADP), EC 1.1.1.1, 1.1.1.184, 1.1.1.2, 1.1.1.21, 1.1.1.71
   Ethanol + NADP+ ⇌ Acetaldehyde + H+ + NADPH  (cytosol)
   Genes: k79_111_10
   KEGG R00746; MetaNetX MNXR95726

17. Enolase, EC 4.2.1.11
   D-Glycerate 2-phosphate ⇌ H2O + Phosphoenolpyruvate  (cytosol)
   Genes: k79_187_27
   Rhea 10164, 10165; KEGG R00658; MetaNetX MNXR97932

18. Pyruvate kinase, EC 2.7.1.40
   ADP + H+ + Phosphoenolpyruvate → ATP + Pyruvate  (cytosol)
   Genes: k79_152_133 or k79_154_13
   Rhea 18157, 18158; KEGG R00200; MetaNetX MNXR103371

19. L-lactate dehydrogenase, EC 1.1.1.27
   L-Lactate + NAD+ ⇌ H+ + NADH + Pyruvate  (cytosol)
   Genes: k79_104_30 or k79_111_39 or k79_111_79
   Rhea 23444, 23445; KEGG R00703; MetaNetX MNXR101040

20. Pyruvate dehydrogenase, EC 1.2.1.51, 1.2.4.1, 1.8.1.4, 2.3.1.12
   CoA + NAD+ + Pyruvate → Acetyl-CoA + CO2 + NADH  (cytosol)
   Genes: k79_152_78 or k79_99_43
   Rhea 28042, 28043; KEGG R00209; MetaNetX MNXR102425

21. Pyruvate-ferredoxin oxidoreductase, EC 1.2.7.1, 1.2.7.11
   CoA + 2 Oxidized ferredoxin + Pyruvate → Acetyl-CoA + CO2 + 2 Reduced ferredoxin + H+  (cytosol)
   Genes: k79_129_23
   KEGG R01196; MetaNetX MNXR103066

22. Phosphoenolpyruvate synthase, EC 2.7.9.2
   ATP + H2O + Pyruvate → AMP + 2 H+ + Phosphoenolpyruvate + Phosphate  (cytosol)
   Genes: k79_146_6
   Rhea 11364, 11365; KEGG R00199; MetaNetX MNXR103140

23. Glucose-1-phosphatase, EC 3.1.3.10
   D-Glucose 1-phosphate + H2O → D-Glucose + Phosphate  (cytosol)
   Genes: k79_102_39
   Rhea 19933, 19934; KEGG R00304; MetaNetX MNXR99844

24. Glucose-1-phosphatase, EC 3.1.3.10
   D-Glucose 1-phosphate + H2O → D-Glucose + Phosphate  (periplasm)
   Genes: k79_71_1
   Rhea 19933, 19934; KEGG R00304; MetaNetX MNXR99844

25. Glucose-1-phosphate adenylyltransferase, EC 2.7.7.27
   ATP + D-Glucose 1-phosphate + H+ → ADPglucose + Diphosphate  (cytosol)
   Genes: k79_129_24 or k79_48_14 or k79_99_18 or k79_99_19
   Rhea 12120, 12121; KEGG R00948; MetaNetX MNXR100243

26. Glucokinase/hexokinase (glc-A)
   ATP + Alpha D-glucose → ADP + Alpha-D-glucose 6 phosphate + H+  (cytosol)
   Genes: k79_146_55 or k79_41_31

27. Phosphoglucomutase, EC 5.4.2.2, 5.4.2.5
   D-Glucose 1-phosphate ⇌ Alpha-D-glucose 6 phosphate  (cytosol)
   Genes: k79_119_9
   Rhea 23536, 23537; KEGG R00959; MetaNetX MNXR102528

28. Phosphoglycerate mutase, EC 5.4.2.1, 5.4.2.11, 5.4.2.12
   D-Glycerate 2-phosphate ⇌ 3-Phospho-D-glycerate  (cytosol)
   Genes: k79_123_67 or k79_187_26
   Rhea 15901, 15902; KEGG R01518; MetaNetX MNXR102547

29. 1,4-alpha-glucan branching enzyme (glycogen -> bglycogen), EC 2.4.1.18
   Glycogen C6H10O5 → Branching glycogen  (cytosol)
   Genes: k79_129_5 or k79_99_20
   MetaNetX MNXR100155

30. Glycogen debranching enzyme (bglycogen -> glycogen), EC 2.4.1.18
   Branching glycogen → Glycogen C6H10O5  (cytosol)
   Genes: k79_123_5 or k79_129_5
   MetaNetX MNXR100155

Genes: k79_111_7, k79_111_10, k79_187_27, k79_113_13, k79_145_23, k79_102_39, k79_13_33, k79_17_2, k79_71_1, k79_57_21, k79_177_69, k79_41_31, k79_95_42, k79_99_52, k79_189_14, k79_129_5, k79_99_20, k79_123_5, k79_129_24, k79_48_14, k79_99_18, k79_99_19, k79_146_55, k79_119_8, k79_104_29, k79_95_11, k79_104_30, k79_111_39, k79_111_79, k79_152_78, k79_99_43, k79_154_12, k79_186_47, k79_119_9, k79_189_16, k79_123_67, k79_187_26, k79_129_23, k79_146_6, k79_152_133, k79_154_13, k79_147_28, k79_189_17